A KEGG organism pathway
Organism: Chryseobacterium sp. T16E-39 (Prokaryotes > Bacteria > Bacteroidota > Chryseobacterium)
The steps and any description are KEGG's general ones. This genome's genes are matched to them by orthology.

[Reactions]
  L-Tryptophan => Indole. L-Tryptophan + H2O <=> Indole + Pyruvate + Ammonia (R00673, EC 4.1.99.1). Catalysed by tryptophanase: CEY12_13725.
  3-Hydroxyanthranilate => Cinnavalininate. 2 3-Hydroxyanthranilate + 4 Oxygen <=> Cinnavalininate + 2 Superoxide + 2 Hydrogen peroxide + 2 H+ (R02670, EC 1.11.1.21, 1.11.1.6). Catalysed by catalase: CEY12_12995; catalase-peroxidase: katG (CEY12_10425).
  Indole-3-acetaldehyde => Indole-3-acetate. Indole-3-acetaldehyde + NAD+ + H2O <=> Indole-3-acetate + NADH + H+ (R02678, EC 1.2.1.3). Catalysed by aldehyde dehydrogenase (NAD+): CEY12_05095, CEY12_08195, CEY12_05780.
  (Indol-3-yl)acetamide => Indole-3-acetate. (Indol-3-yl)acetamide + H2O <=> Indole-3-acetate + Ammonia (R03096, EC 3.5.1.4). Catalysed by amidase: CEY12_03110.
  2-Oxoadipate => Glutaryl-CoA. 2-Oxoadipate + CoA + NAD+ <=> Glutaryl-CoA + CO2 + NADH + H+ (R01933, EC 1.2.1.-). Catalysed by dihydrolipoyl dehydrogenase: lpdA (CEY12_00225), lpdA (CEY12_05370), lpdA (CEY12_07210); 2-oxoglutarate dehydrogenase E2 component (dihydrolipoamide succinyltransferase): CEY12_05045, CEY12_05125.
  Glutaryl-CoA => Crotonoyl-CoA. Glutaryl-CoA + Electron-transferring flavoprotein <=> Crotonoyl-CoA + Reduced electron-transferring flavoprotein + CO2 (R02488, EC 1.3.8.6). Catalysed by glutaryl-CoA dehydrogenase: CEY12_02130, CEY12_13280.
  (S)-3-Hydroxybutanoyl-CoA => Acetoacetyl-CoA. (S)-3-Hydroxybutanoyl-CoA + NAD+ <=> Acetoacetyl-CoA + NADH + H+ (R01975, EC 1.1.1.35). Catalysed by 3-hydroxyacyl-CoA dehydrogenase: CEY12_08605.
  Acetoacetyl-CoA => Acetyl-CoA. 2 Acetyl-CoA <=> CoA + Acetoacetyl-CoA (R00238, EC 2.3.1.9). Catalysed by acetyl-CoA C-acetyltransferase: CEY12_04880, CEY12_15575, CEY12_03645.
  5-Hydroxyindoleacetaldehyde => 5-Hydroxyindoleacetate. 5-Hydroxyindoleacetaldehyde + NAD+ + H2O <=> 5-Hydroxyindoleacetate + H+ + NADH (R04903, EC 1.2.1.3). Catalysed by aldehyde dehydrogenase (NAD+): CEY12_05095, CEY12_08195, CEY12_05780.

This pathway is Tryptophan metabolism - Chryseobacterium sp. T16E-39.
KEGG pathway chry00380
Class: Metabolism > Amino acid metabolism
